Reactions with no subsystem in Saccharomyces cerevisiae S288C
Subsystem of Saccharomyces cerevisiae S288c (matthiaskoenig/cy3sbml), a genome-scale metabolic model of Saccharomyces cerevisiae S288C. It holds 6 reactions and 5 genes.

reaction | equation | compartment | EC | gene rule | PMID
ALCD2m | NAD+ + Ethanol <=> Acetaldehyde + NADH + H+ | mitochondria | - | ADH3 | -
R homoserine dehydrogenase-NADP- - irreversible | NADPH + H+ + L-Aspartate 4-semialdehyde => L-Homoserine + NADP+ | cytosol | - | HOM6 | -
LCADim | NAD+ + L-Lactaldehyde + H2O <=> L-Lactate + NADH + 2 H+ | mitochondria | - | ALD5 | -
TYRTAm | L-Tyrosine + 2-Oxoglutarate <=> 3-(4-Hydroxyphenyl)pyruvate + L-Glutamate | mitochondria | - | AAT1 | -
TYRTAp | 2-Oxoglutarate + L-Tyrosine <=> L-Glutamate + 3-(4-Hydroxyphenyl)pyruvate | peroxisome/glyoxysome | - | AAT2 | -
biomass SC4 - bal | 0.1017 L-Asparagine + 0.0284 L-Tryptophan + 0.1054 L-Glutamine + 0.046 GMP + 0.102 L-Tyrosine + 0.2975 L-Aspartate + 0.0036 dTMP + 59.276 ATP + 0.3018 L-Glutamate + 0.0015 M zymosterol - + 0.0024 dCMP + 0.5185 Glycogen + 0.0599 UMP + 0.0507 L-Methionine + 0.2862 L-Lysine + 0.1927 L-Isoleucine + 59.276 H2O + 0.02 Sulfate + 0.0036 dAMP + 0.8079 M Mannan - + 6e-06 M Phosphatidate-yeast specific - + 0.4588 L-Alanine + 0.0024 dGMP + 0.0447 CMP + 6.6e-05 M triglyceride-yeast specific - + 4.5e-05 M phosphatidylethanolamine-yeast specific - + 0.2964 L-Leucine + 0.0007 M Ergosterol - + 0.1607 L-Arginine + 0.046 AMP + 0.1647 L-Proline + 0.0066 L-Cysteine + 0.0234 Trehalose + 5.3e-05 M phosphatidyl 1D myo inositol-yeast specific - + 0.0663 L-Histidine + 1.1348 M 1 3 beta D Glucan - + 6e-05 M Phosphatidylcholine-yeast specific - + 0.1914 L-Threonine + 0.2904 Glycine + 0.1854 L-Serine + 1.7e-05 M phosphatidylserine-yeast specific - + 0.1339 L-Phenylalanine + 0.2646 L-Valine => 59.305 Phosphate + 58.7162 H+ + 59.276 ADP | cytosol | - | - | -

Genes: ADH3, HOM6, ALD5, AAT1, AAT2